H. lacustris strain nies (asaldivar93/haematococcus_lacustris): Reactions with no subsystem (part 1 of 2)
Organism: an organism or community that the file does not name
229 reactions and 141 genes.

1. lipoic acid synthetase (protein N6-(octanoyl)lysine) (LIPOAS2)
   2 Sulfur + 2 S-Adenosyl-L-methionine + 2 Reduced ferredoxin + Protein N6-(octanoyl)lysine → 2 L-Methionine + 2 5-Deoxyadenosine + 2 Oxidized ferredoxin + Protein N6-(lipoyl)lysine  (chloroplast)
   Genes: KAJ9506368.1

2. phosphatidate phosphatase (18:1(9z)/16:1(9z)) (papa1819z1619zCv)
   H2O + 1-(9Z)-octadecenoyl,2-(9Z)-hexadecenoyl-sn-glycerol 3-phosphate → Phosphate + 1,2-Diacyl-sn-glycerol (1-(9Z)-octadecenoyl,2-(9Z)-hexadecenoyl, 18:1(9Z)/16:1(9Z))  (cytoplasm)
   Genes: KAJ9528014.1

3. glycine---tRNA ligase (GLYTL)
   tRNA(Gly) + ATP + Glycine → Glycyl-tRNA(Gly) + AMP + Diphosphate  (cytoplasm)
   Genes: KAJ9511815.1

4. serine---tRNA ligase (SERTL)
   tRNA(Ser) + ATP + L-Serine → L-Seryl-tRNA(Ser) + AMP + Diphosphate  (cytoplasm)
   Genes: KAJ9507219.1

5. Phosphatidylethanolamine N-methyltransferase (18:1(11Z)/18:3(5Z,12Z,15Z)) (pemt18111Z1835Z9Z12Z)
   S-Adenosyl-L-methionine + phosphatidylethanolamine (18:1(11Z)/18:3(5Z,9Z,12Z)) → S-Adenosyl-L-homocysteine + H+ + 1-Phosphatidyl-N-methylethanolamine (18:1(11Z)/18:3(5Z,9Z,12Z))  (cytoplasm)
   Genes: KAJ9506212.1

6. GTP:cytidine 5'-phosphotransferase (GTCY)
   Cytidine + GTP → CMP + GDP + H+  (cytoplasm)
   Genes: KAJ9534763.1

7. 3-O-alpha-D-galactosyl-1D-myo-inositol galactohydrolase, cytosol (oagmigCv)
   1-alpha-D-Galactosyl-myo-inositol + H2O → D-Galactose + myo-Inositol  (cytoplasm)
   Genes: KAJ9521015.1

8. ATP:D-mannose 6-phosphotransferase (AM6PT)
   ATP + D-Mannose → ADP + H+ + D-Mannose 6-phosphate  (cytoplasm)
   Genes: KAJ9526998.1

9. D-Mannose 6-phosphate 1,6-phosphomutase (MPPM)
   D-Mannose 6-phosphate ⇌ D-mannose 1-phosphate  (cytoplasm)
   Genes: KAJ9524651.1

10. GTP:alpha-D-mannose-1-phosphate guanylyltransferase (GAMPG)
   D-mannose 1-phosphate + GTP + H+ → GDP-D-mannose + Diphosphate  (cytoplasm)
   Genes: KAJ9508798.1

11. GDP-D-mannose 3, 5-epimerase (gdpme)
   GDP-D-mannose ⇌ gdpgal-L  (cytoplasm)
   Genes: KAJ9512549.1

12. phosphofructokinase, cytosol (pfkCv)
   ATP + beta-D-Fructose 6-phosphate → ADP + beta-D-Fructose 1,6-bisphosphate + H+  (cytoplasm)
   Genes: KAJ9512526.1

13. fructose-bisphosphate aldolase, cytosol (fbaCv)
   beta-D-Fructose 1,6-bisphosphate → Dihydroxyacetone phosphate + D-glyceraldehyde 3-phosphate  (cytoplasm)
   Genes: KAJ9509994.1

14. triosephosphate isomerase, cytosol (tpiCv)
   Dihydroxyacetone phosphate → D-glyceraldehyde 3-phosphate  (cytoplasm)
   Genes: KAJ9530298.1

15. thioredoxin-disulfide reductase, cytosol (TDSR)
   H+ + NADPH + Oxidized thioredoxin → NADP+ + Reduced thioredoxin  (cytoplasm)
   Genes: KAJ9522483.1

16. 1,4-dihydroxy-2-naphthoate octaprenyltransferase (DHNAOT4h)
   1,4-Dihydroxy-2-naphthoate + all-trans-Octaprenyl diphosphate → 2-Demethylmenaquinol 8 + CO2 + Diphosphate  (chloroplast)
   Genes: KAJ9521894.1

17. proline---tRNA ligase (PROTL)
   tRNA(Pro) + ATP + L-Proline → L-Prolyl-tRNA(Pro) + AMP + Diphosphate  (cytoplasm)
   Genes: KAJ9509195.1

18. Inosine ribohydrolase (ISRH)
   H2O + Inosine → Hypoxanthine + D-Ribose  (cytoplasm)
   Genes: KAJ9505110.1

19. hypoxanthine phosphoribosyltransferase (HPRT)
   Hypoxanthine + 5-Phospho-alpha-D-ribose 1-diphosphate ⇌ IMP + Diphosphate  (cytoplasm)
   Genes: KAJ9514630.1

20. 3-Hydroxybutanoyl-CoA:NAD+ oxidoreductase (HBCO)
   (S)-3-Hydroxybutanoyl-CoA + NAD+ → Acetoacetyl-CoA + H+ + NADH  (cytoplasm)
   Genes: KAJ9506665.1

21. 2,3-Dihydroxy-3-methylbutanoate hydro-lyase (DMHL)
   (R)-2,3-Dihydroxy-3-methylbutanoate → 3-Methyl-2-oxobutanoate + H2O  (mitochondrion)
   Genes: KAJ9526010.1

22. ATP:CDP phosphotransferase (ATCD)
   ATP + CDP → ADP + CTP  (cytoplasm)
   Genes: KAJ9530601.1

23. L-ascorbate peroxidase (ascbpoCv)
   Hydrogen peroxide + Ascorbate → Dehydroascorbate + 2 H2O  (thylakoid)
   Genes: KAJ9533149.1

24. acetylornithine deacetylase aminoacylase (AODAA)
   N2-Acetyl-L-ornithine + H2O → Acetate + L-Ornithine  (cytoplasm)
   Genes: KAJ9526241.1

25. glycine synthase (GLYS)
   CO2 + 5,10-Methylenetetrahydrofolate + NADH + Ammonium → Glycine + NAD+ + 5,6,7,8-Tetrahydrofolate  (mitochondrion)
   Genes: KAJ9534612.1

26. Phosphatidylethanolamine N-methyltransferase (18:2(9Z,12Z)/18:3(5Z,12Z,15Z)) (pemt1829Z12Z1835Z9Z12Z)
   S-Adenosyl-L-methionine + phosphatidylethanolamine (18:2(9Z,12Z)/18:3(5Z,9Z,12Z)) → S-Adenosyl-L-homocysteine + H+ + 1-Phosphatidyl-N-methylethanolamine (18:2(9Z,12Z)/18:3(5Z,9Z,12Z))  (cytoplasm)
   Genes: KAJ9506212.1

27. ATP:dephospho-CoA 3'-phosphotransferase (ADCPT)
   Dephospho-CoA + ATP → ADP + CoA + H+  (cytoplasm)
   Genes: KAJ9522172.1

28. all-trans-nonaprenyl-diphosphate synthase (geranylgeranyl diphosphate) (NONDPS2h)
   Geranylgeranyl diphosphate + 5 Isopentenyl diphosphate → 5 H+ + 5 Diphosphate + all-trans-Nonaprenyl diphosphate  (chloroplast)
   Genes: KAJ9528543.1

29. D-serine dehydrase (dsdCv)
   ser-D → Ammonium + Pyruvate  (cytoplasm)
   Genes: KAJ9506057.1

30. alanine aminotransferase (ALAAT)
   2-Oxoglutarate + L-Alanine ⇌ L-Glutamate + Pyruvate  (cytoplasm)
   Genes: KAJ9529175.1

31. methionine-oxoglutarate transaminase (MOTA)
   2-Keto-4-methylthiobutyric acid + L-Glutamate → 2-Oxoglutarate + L-Methionine  (cytoplasm)
   Genes: KAJ9529175.1

32. L-tyrosine:2-oxoglutarate aminotransferase (TAT)
   2-Oxoglutarate + L-Tyrosine → 3-(4-Hydroxyphenyl)pyruvate + L-Glutamate  (cytoplasm)
   Genes: KAJ9520359.1

33. p-hydroxyphenylpyruvate dioxygenase (HPPD)
   3-(4-Hydroxyphenyl)pyruvate + O2 → CO2 + Homogentisate  (cytoplasm)
   Genes: KAJ9506553.1

34. homogentisate 1,2-dioxygenase (HGDO)
   Homogentisate + O2 → 4-Maleylacetoacetate + H+  (cytoplasm)
   Genes: KAJ9514692.1

35. aspartate aminotransferase (ASPAT)
   2-Oxoglutarate + L-Aspartate ⇌ L-Glutamate + Oxaloacetate  (cytoplasm)
   Genes: KAJ9520359.1

36. branched-chain-amino-acid transaminase, glutamate forming (BCTA_glu)
   2-Oxoglutarate + L-Leucine ⇌ 4-Methyl-2-oxopentanoate + L-Glutamate  (cytoplasm)
   Genes: KAJ9525110.1

37. 5-Amino-2-oxopentanoate:2-oxoglutarate aminotransferase, cytosol (AOOA)
   2-Oxoglutarate + L-Histidinol phosphate ⇌ L-Glutamate + 3-(Imidazol-4-yl)-2-oxopropyl phosphate  (cytoplasm)
   Genes: KAJ9521966.1

38. L-Phenylalanine:2-oxoglutarate aminotransferase (POAT)
   L-Glutamate + Phenylpyruvate ⇌ 2-Oxoglutarate + L-Phenylalanine  (cytoplasm)
   Genes: KAJ9529467.1

39. branched-chain-amino-acid transaminase, valine forming (BCTA_val)
   2-Oxoglutarate + L-Valine → 3-Methyl-2-oxobutanoate + L-Glutamate  (cytoplasm)
   Genes: KAJ9525110.1

40. glutamate---tRNA ligase (GLUTL)
   tRNA(Glu) + ATP + L-Glutamate → L-Glutamyl-tRNA(Glu) + AMP + Diphosphate  (cytoplasm)
   Genes: KAJ9530328.1

41. L-2-aminoadipate:2-oxoglutarate aminotransferase (aoaCv)
   2oxad + L-Glutamate ⇌ 2-Oxoglutarate + 2amad-L  (cytoplasm)
   Genes: KAJ9525826.1

42. L-2-Aminoadipate-6-semialdehyde:NADP+ 6-oxidoreductase (asorCv)
   2amad-L + 2 H+ + NADPH → H2O + NADP+ + 2am6sa  (cytoplasm)
   Genes: KAJ9524279.1

43. L-2-Aminoadipate-6-semialdehyde:NADP+ 6-oxidoreductase (asorpCv)
   2 H+ + NADH + 2amad-L → H2O + NAD+ + 2am6sa  (cytoplasm)
   Genes: KAJ9524279.1

44. 4-aminobutyrate aminotransferase (4abamtCv)
   2-Oxoglutarate + beta-Alanine → L-Glutamate + Malonate semialdehyde  (cytoplasm)
   Genes: KAJ9511367.1

45. methionine---tRNA ligase (METTL)
   tRNA(Met) + ATP + L-Methionine → AMP + L-Methionyl-tRNA (Met) + Diphosphate  (cytoplasm)
   Genes: KAJ9505752.1

46. serine---pyruvate transaminase (SPTA)
   Pyruvate + L-Serine ⇌ L-Alanine + Hydroxypyruvate  (cytoplasm)
   Genes: KAJ9506335.1

47. 4-hydroxy-2-oxoglutarate glyoxylate-lyase (pyruvate-forming) (DDPGACv)
   (4R)-4-Hydroxy-2-oxoglutarate ⇌ Glyoxylate + Pyruvate  (cytoplasm)
   Genes: KAJ9526998.1

48. dihydroorotate oxidase (DHRO)
   (S)-Dihydroorotate + O2 ⇌ Hydrogen peroxide + Orotate  (cytoplasm)
   Genes: KAJ9508510.1

49. Pantoate:NADP+ 2-oxidoreductase, mitochondria (PNORm)
   (R)-Pantoate + NADP+ ⇌ 2-Dehydropantoate + H+ + NADPH  (mitochondrion)
   Genes: KAJ9509184.1

50. thiaminase (TMNh)
   H2O + Thiamin → 4-Methyl-5-(2-hydroxyethyl)-thiazole + 4-Amino-5-hydroxymethyl-2-methylpyrimidine + H+  (chloroplast)
   Genes: KAJ9512592.1

51. hydroxymethylpyrimidine kinase (ATP) (HMPK1h)
   ATP + 4-Amino-5-hydroxymethyl-2-methylpyrimidine → ADP + H+ + 4-Amino-2-methyl-5-phosphomethylpyrimidine  (chloroplast)
   Genes: KAJ9512592.1

52. hydroxyethylthiazole kinase (HETZKh)
   ATP + 4-Methyl-5-(2-hydroxyethyl)-thiazole → 4-Methyl-5-(2-phosphoethyl)-thiazole + ADP + H+  (chloroplast)
   Genes: KAJ9516239.1

53. thiamine-phosphate diphosphorylase (4-Methyl-5-(2-phosphoethyl)thiazole using) (TMPPPh)
   2-Methyl-4-amino-5-hydroxymethylpyrimidine diphosphate + 4-Methyl-5-(2-phosphoethyl)-thiazole → Diphosphate + Thiamin monophosphate  (chloroplast)
   Genes: KAJ9512592.1

54. Propanoate:CoA ligase (AMP-forming), cytosol (PPACOAL)
   ATP + CoA + Propionate (n-C3:0) → AMP + Propanoyl-CoA + Diphosphate  (cytoplasm)
   Genes: KAJ9519883.1

55. all-trans-nonaprenyl-diphosphate synthase (geranyl diphosphate) (NONDPSh)
   Geranyl diphosphate + 7 Isopentenyl diphosphate → 7 H+ + 7 Diphosphate + all-trans-Nonaprenyl diphosphate  (chloroplast)
   Genes: KAJ9528543.1

56. MSBQ methyltransferase (MSBQMh)
   S-Adenosyl-L-methionine + 2-Methyl-6-solanyl-1,4-benzoquinol → Plastoquinol-9 + S-Adenosyl-L-homocysteine + H+  (chloroplast)
   Genes: KAJ9512537.1

57. phosphatidate phosphatase (18:1(11z)/16:0) (papa18111z160Cv)
   H2O + 1-(11Z)-octadecenoyl,2-hexadecanoyl-sn-glycerol 3-phosphate → Phosphate + 1,2-Diacyl-sn-glycerol (1-(11Z)-octadecenoyl,2-hexadecanoyl, 18:1(11Z)/16:0)  (cytoplasm)
   Genes: KAJ9528014.1

58. S-methyl-5-thioribose kinase (M5TRK)
   5-Methylthio-D-ribose + ATP → 5-Methylthio-5-deoxy-D-ribose 1-phosphate + ADP + H+  (cytoplasm)
   Genes: KAJ9505804.1

59. S-methyl-5-thioribose-1-phosphate isomerase (M5TRPI)
   5-Methylthio-5-deoxy-D-ribose 1-phosphate → 5-Methylthio-5-deoxy-D-ribulose 1-phosphate  (cytoplasm)
   Genes: KAJ9514734.1

60. 4-amino-2-methyl-5-phosphomethylpyrimidine synthetase (S-Adenosyl-L-methionine using) (AMPMSh)
   5-amino-1-(5-phospho-D-ribosyl)imidazole + S-Adenosyl-L-methionine → Carbon monoxide + 4-Amino-2-methyl-5-phosphomethylpyrimidine + Formate + 2 H+ + L-Methionine + 5-Deoxyadenosine  (chloroplast)
   Genes: KAJ9505809.1

61. butanoyl-CoA:(acceptor) 2,3-oxidoreductase (BCOR)
   Butanoyl-CoA + NAD+ ⇌ Crotonoyl-CoA + H+ + NADH  (cytoplasm)
   Genes: KAJ9505985.1 or KAJ9505050.1

62. 3-Hydroxybutanoyl-CoA hydro-lyase (HBCHL)
   (S)-3-Hydroxybutanoyl-CoA ⇌ Crotonoyl-CoA + H2O  (cytoplasm)
   Genes: KAJ9506665.1

63. malate dehydrogenase (decarboxylating) (MDHCm)
   L-Malate + NAD+ → CO2 + NADH + Pyruvate  (mitochondrion)
   Genes: KAJ9524899.1

64. pyruvate:pyruvate acetaldehydetransferase (decarboxylating), mitochondria (PPATDm)
   H+ + 2 Pyruvate → (S)-2-Acetolactate + CO2  (mitochondrion)
   Genes: KAJ9520184.1

65. malonyl-[acyl-carrier protein] O-methyltransferase (MACPOMh)
   S-Adenosyl-L-methionine + Malonyl-[acyl-carrier protein] → Malonyl-[acyl-carrier protein] methyl ester + S-Adenosyl-L-homocysteine + H+  (chloroplast)
   Genes: KAJ9512894.1

66. malonyl-[acyl-carrier protein]-methyl-ester:malonyl-[acyl-carrier protein] C-acyltransferase (MACPACh)
   Malonyl-[acyl-carrier protein] + Malonyl-[acyl-carrier protein] methyl ester → acyl carrier protein + CO2 + 3-Ketoglutaryl-[acyl-carrier protein] methyl ester  (chloroplast)
   Genes: KAJ9509157.1

67. 3-hydroxyglutaryl-[acp]-methyl-ester:NADP+ oxidoreductase (HGACPOh)
   3-Ketoglutaryl-[acyl-carrier protein] methyl ester + H+ + NADPH → 3-Hydroxyglutaryl-[acyl-carrier protein] methyl ester + NADP+  (chloroplast)
   Genes: KAJ9507826.1

68. 3-hydroxyglutaryl-[acp]-methyl-ester hydro-lyase (HGACPLh)
   3-Hydroxyglutaryl-[acyl-carrier protein] methyl ester → H2O + Enoylglutaryl-[acyl-carrier protein] methyl ester  (chloroplast)
   Genes: KAJ9509393.1

69. glutaryl-[acp]-methyl-ester:NADP+ oxidoreductase (GACPOh)
   Enoylglutaryl-[acyl-carrier protein] methyl ester + H+ + NADPH → Glutaryl-[acyl-carrier protein] methyl ester + NADP+  (chloroplast)
   Genes: KAJ9518824.1

70. glutaryl-[acp]-methyl-ester:malonyl-[acyl-carrier protein] C-acyltransferase (decarboxylating) (GACPACh)
   Malonyl-[acyl-carrier protein] + Glutaryl-[acyl-carrier protein] methyl ester → acyl carrier protein + CO2 + 3-Ketopimeloyl-[acyl-carrier protein] methyl ester  (chloroplast)
   Genes: KAJ9509157.1

71. 3-hydroxypimeloyl-[acp]-methyl-ester:NADP+ oxidoreductase (HPACPOh)
   3-Ketopimeloyl-[acyl-carrier protein] methyl ester + H+ + NADPH → 3-Hydroxypimeloyl-[acyl-carrier protein] methyl ester + NADP+  (chloroplast)
   Genes: KAJ9507826.1

72. 3-hydroxypimeloyl-[acp]-methyl-ester hydro-lyase (HPACPLh)
   3-Hydroxypimeloyl-[acyl-carrier protein] methyl ester → H2O + Enoylpimeloyl-[acyl-carrier protein] methyl ester  (chloroplast)
   Genes: KAJ9509393.1

73. pimelyl-[acyl-carrier protein]-methyl-ester:NADP+ oxidoreductase (PACPOh)
   Enoylpimeloyl-[acyl-carrier protein] methyl ester + H+ + NADPH → NADP+ + Pimeloyl-[acyl-carrier protein] methyl ester  (chloroplast)
   Genes: KAJ9518824.1

74. glutathione-disulfide reductase (NADP) (GDR_nadp)
   Oxidized glutathione + H+ + NADPH → 2 Reduced glutathione + NADP+  (cytoplasm)
   Genes: KAJ9522483.1

75. (R)-Lactaldehyde:NAD+ oxidoreductase (glutathione-formylating) (LALDD1)
   Reduced glutathione + (R)-Lactaldehyde + NAD+ → (R)-S-Lactoylglutathione + H+ + NADH  (cytoplasm)
   Genes: KAJ9513097.1

76. 6-geranylgeranyl-2-methylbenzene-1,4-diol methyltransferase (GGMBMh)
   S-Adenosyl-L-methionine + 6-Geranylgeranyl-2-methylbenzene-1,4-diol → S-Adenosyl-L-homocysteine + H+ + 6-Geranylgeranyl-2,3-dimethylbenzene-1,4-diol  (chloroplast)
   Genes: KAJ9512537.1

77. tocotrienol cyclase (gamma) (TTCYGh)
   6-Geranylgeranyl-2,3-dimethylbenzene-1,4-diol → gamma-Tocotrienol  (chloroplast)
   Genes: KAJ9507541.1

78. tocotrienol methyltransferase (gamma) (TTMTGh)
   S-Adenosyl-L-methionine + gamma-Tocotrienol → alpha-Tocotrienol + S-Adenosyl-L-homocysteine + H+  (chloroplast)
   Genes: KAJ9517517.1

79. Phosphatidylethanolamine N-methyltransferase (18:0/18:3(5Z,12Z,15Z)) (pemt1801835Z9Z12Z)
   S-Adenosyl-L-methionine + phosphatidylethanolamine (18:0/18:3(5Z,9Z,12Z)) → S-Adenosyl-L-homocysteine + H+ + 1-Phosphatidyl-N-methylethanolamine (18:0/18:3(5Z,9Z,12Z))  (cytoplasm)
   Genes: KAJ9506212.1

80. L 4 hydroxyglutamate semialdehyde dehydrogenase (4HGLSDCv)
   H2O + NAD+ + L-4-Hydroxyglutamate semialdehyde → 2 H+ + NADH + L-erythro-4-Hydroxyglutamate  (cytoplasm)
   Genes: KAJ9517976.1

81. dihydropyrimidine dehydrogenase (NADP+) (DHDH)
   5,6-dihydrouracil + NADP+ ⇌ H+ + NADPH + Uracil  (cytoplasm)
   Genes: KAJ9523535.1

82. L-Phenylalanine:oxygen oxidoreductase (deaminating) (pooCv)
   H2O + O2 + L-Phenylalanine → Hydrogen peroxide + Ammonium + Phenylpyruvate  (chloroplast)
   Genes: KAJ9534004.1

83. tyrosine---tRNA ligase (TYRTL)
   tRNA(Tyr) + ATP + L-Tyrosine → L-Tyrosyl-tRNA(Tyr) + AMP + Diphosphate  (cytoplasm)
   Genes: KAJ9524026.1

84. ATP:UDP phosphotransferase (ATUD)
   ATP + UDP → ADP + UTP  (cytoplasm)
   Genes: KAJ9530601.1

85. UTP---glucose-1-phosphate uridylyltransferase (UG1PUT)
   D-Glucose 1-phosphate + H+ + UTP → Diphosphate + UDP-glucose  (cytoplasm)
   Genes: KAJ9510362.1

86. UDP-glucose 4-epimerase (UG4E)
   UDP-glucose ⇌ UDP-galactose  (cytoplasm)
   Genes: KAJ9513878.1

87. Uridine triphosphate pyrophosphohydrolase (UTPPH)
   H2O + UTP → H+ + Diphosphate + UMP  (cytoplasm)
   Genes: KAJ9534763.1

88. thiamine-phosphate diphosphorylase (TMPPP2h)
   2-Methyl-4-amino-5-hydroxymethylpyrimidine diphosphate + 2-(2-Carboxy-4-methylthiazol-5-yl)ethyl phosphate → Thiamin monophosphate + CO2 + Diphosphate  (chloroplast)
   Genes: KAJ9512592.1

89. malate dehydrogenase (NAD) (MDHx)
   NADH + H+ + Oxaloacetate ⇌ L-Malate + NAD+  (glyoxysome)
   Genes: KAJ9504632.1

90. lysine---tRNA ligase (LYSTL)
   L-Lysine + tRNA(Lys) + ATP → L-Lysine-tRNA (Lys) + AMP + H+ + Diphosphate  (mitochondrion)
   Genes: KAJ9508708.1

91. bis(5-adenosyl)-triphosphatase (btp)
   apppa + H2O → ADP + AMP + 2 H+  (cytoplasm)
   Genes: KAJ9515604.1

92. nucleoside-triphosphate diphosphatase (GTP) (NTDP)
   GTP + H2O → GMP + H+ + Diphosphate  (cytoplasm)
   Genes: KAJ9534763.1

93. ATP:GMP phosphotransferase (AGPT)
   ATP + GMP → ADP + GDP  (cytoplasm)
   Genes: KAJ9530938.1

94. lipoic acid synthetase (octanoyl-ACP) (LIPOASh)
   2 S-Adenosyl-L-methionine + 2 Reduced ferredoxin + Octanoyl-ACP (n-C8:0ACP) + 2 Sulfur → 2 Oxidized ferredoxin + 2 L-Methionine + 2 5-Deoxyadenosine + Lipoyl-[acyl carrier protein]  (chloroplast)
   Genes: KAJ9506368.1

95. isopentenyl-diphosphate Delta-isomerase (IDI)
   Isopentenyl diphosphate → Dimethylallyl diphosphate  (cytoplasm)
   Genes: KAJ9517123.1

96. geranyl pyrophosphate synthase (GPPS)
   Dimethylallyl diphosphate + Isopentenyl diphosphate → Geranyl diphosphate + Diphosphate  (cytoplasm)
   Genes: KAJ9510106.1

97. 2-succinyl-6-hydroxy-2,4-cyclohexadiene-1-carboxylate synthase (SHCHCS3h)
   2-Succinyl-5-enolpyruvyl-6-hydroxy-3-cyclohexene-1-carboxylate → (1R,6R)-2-Succinyl-6-hydroxy-2,4-cyclohexadiene-1-carboxylate + Pyruvate  (chloroplast)
   Genes: KAJ9520184.1

98. L-glutamine:pyruvate aminotransferase (gpamiCv)
   L-Glutamine + Pyruvate ⇌ 2oglutm + ala-L  (chloroplast)
   Genes: KAJ9510845.1

99. 8-amino-7-oxononanoate synthase (pimeloyl-ACP using) (AOXSh)
   ala-L + Pimeloyl-[acyl-carrier protein] → 8-Amino-7-oxononanoate + acyl carrier protein + CO2  (chloroplast)
   Genes: KAJ9521737.1

100. adenosylmethionine-8-amino-7-oxononanoate transaminase (AMAOTh)
   S-Adenosyl-L-methionine + 8-Amino-7-oxononanoate → S-Adenosyl-4-methylthio-2-oxobutanoate + 7,8-Diaminononanoate  (chloroplast)
   Genes: KAJ9533543.1

101. dethiobiotin synthase (DBTSh)
   ATP + CO2 + 7,8-Diaminononanoate → ADP + 3 H+ + Phosphate + Dethiobiotin  (chloroplast)
   Genes: KAJ9533543.1

102. Biotin synthase (BTS4h)
   Dethiobiotin + S-Adenosyl-L-methionine + Sulfur → H+ + L-Methionine + 5-Deoxyadenosine + Biotin  (chloroplast)
   Genes: KAJ9519890.1

103. L-tryptophan:oxygen 2,3-oxidoreductase (decyclizing) (TRP23OR)
   O2 + L-Tryptophan → L-Formylkynurenine  (cytoplasm)
   Genes: KAJ9514692.1

104. 12-oxophytodienoic acid reductase (OPDAR)
   H+ + NADPH + (15Z)-12-Oxophyto-10,15-dienoate → NADP+ + 8-[(1R,2R)-3-Oxo-2-{(Z)-pent-2-enyl}cyclopentyl]octanoate  (cytoplasm)
   Genes: KAJ9533806.1

105. alcohol dehydrogenase (ethanol: NAD), mitochondrial (ALCDHmi)
   Acetaldehyde + H+ + NADH → Ethanol + NAD+  (mitochondrion)
   Genes: KAJ9506442.1

106. ATP:pantothenate 4'-phosphotransferase (APPT)
   ATP + (R)-Pantothenate → D-4'-Phosphopantothenate + ADP + H+  (cytoplasm)
   Genes: KAJ9508172.1

107. L-Tyrosine:oxygen oxidoreductase (deaminating) (tooCv)
   H2O + O2 + L-Tyrosine → 3-(4-Hydroxyphenyl)pyruvate + Hydrogen peroxide + Ammonium  (chloroplast)
   Genes: KAJ9534004.1

108. phosphatidate phosphatase (16:0/18:1(11z)), chloroplast (papa16018111zhCv)
   1-hexadecanoyl,2-(11Z)-octadecenoyl-sn-glycerol 3-phosphate + H2O → 1,2-Diacyl-sn-glycerol (1-hexadecanoyl,2-(11Z)-octadecenoyl, 16:0/18:1(11Z)) + Phosphate  (chloroplast)
   Genes: KAJ9528014.1

109. 2'-Deoxyguanosine 5'-triphosphate diphosphohydrolase (DGTD)
   dGTP + H2O → dGMP + H+ + Diphosphate  (cytoplasm)
   Genes: KAJ9534763.1

110. ATP:dGMP phosphotransferase (ATDGM)
   ATP + dGMP → ADP + dGDP  (cytoplasm)
   Genes: KAJ9530601.1

111. campestanol hydroxylase (CAMPSTNLH)
   H+ + NADPH + O2 + Campestanol → H2O + NADP+ + 6alpha-Hydroxycampestanol  (cytoplasm)
   Genes: KAJ9518522.1

112. Decanoyl-CoA:acetyl-CoA C-acyltransferase (ACACT5)
   3-Oxododecanoyl-CoA + CoA ⇌ Decanoyl-CoA (n-C10:0CoA) + Acetyl-CoA  (glyoxysome)
   Genes: KAJ9520193.1